L-homocysteine biosynthesis in an organism or community that the file does not name
Subsystem of GCA_900637515.1 (dienerlab/2026_strain_course), a genome-scale metabolic model of an organism or community that the file does not name. It holds 3 reactions and 4 genes.

reaction | equation | compartment | EC | gene rule | PMID
rxn00453_c0: O-acetyl-L-homoserine:methanethiol 3-amino-3-carboxypropyltransferase | MTTL + O-Acetyl-L-homoserine => H+ + L-Methionine + Acetate | cytosol | 2.5.1.49 | LR134375_1_245 or LR134375_1_248 | -
rxn00952_c0: O-acetyl-L-homoserine:hydrogen sulfide S-(3-amino-3-carboxypropyl)transferase | O-Acetyl-L-homoserine + H2S => Homocysteine + Acetate | cytosol | 2.5.1.49 | LR134375_1_245 or LR134375_1_248 | -
rxn05733_c0: O3-acetyl-L-serine:thiosulfate 2-amino-2-carboxyethyltransferase (reducing, L-cysteine-forming) | O-Acetyl-L-serine + H2S2O3 + trdrd => H+ + Acetate + L-Cysteine + Sulfite + trdox | cytosol | 2.5.1.49 | LR134375_1_133 or LR134375_1_1641 or LR134375_1_245 or LR134375_1_248 | -